SRR9222112.asm1 (Gibbons-Lab/2021_microbiome_course_data): Exchange and demand reactions
Organism: an organism or community that the file does not name
282 reactions.

Boundary reactions, cytosol, leaves the system: 2-Octaprenyl-6-hydroxyphenol; Molybdate; Siroheme.
Boundary reactions, extracellular space, both ways: 1,4-alpha-D-glucan; 2',3'-Cyclic AMP; 2',3'-Cyclic CMP; 2',3'-Cyclic GMP; 2',3'-Cyclic UMP; 2,5-diketo-D-gluconate; 2-Aminoethylphosphonate; 2-Dehydro-3-deoxy-D-gluconate; 2 Hydroxymethyl phenol; N 2 methyl 3 5 dinitrophenyl 4 methyl 3 5 dinitroaniline; 2 methylpropanoic acid; 2-Oxobutanoate; 2-Phosphoglycolate; N N bis 3 5 dinitrotolyl amine; 3 CMP; 3 methylbutanoic acid; 3 UMP; 4-Aminobutanoate; 4-aminobenzoyl-glutamate; 4-Amino-5-hydroxymethyl-2-methylpyrimidine; 4-Hydroxy-benzyl alcohol; Trans 4 Hydroxy L proline; 5'-deoxyribose; L-alanine-L-glutamate; L-Cysteate; 4-aminobenzoate-glutamate; L Arabinitol; Acetate; Acetaldehyde; N-Acetyl-D-glucosamine; N-Acetyl-D-mannosamine; N-Acetylmuramate; N-Acetylneuraminate; R Acetoin; Adenine; Adenosine; Ala L asp L; Ala L glu L; D-Alanine; L-Alanine; L alaninylhistidine; L alaninylleucine; L alaninylthreonine; L alaninyltryptophan; Alginate 5 units of D mannuronate completelly acetylated; D-Allose; N-Acetyl-D-glucosamine(anhydrous)N-Acetylmuramic acid; L-Arabinose; Arbutin; L-Arginine; L-Ascorbate; L-Asparagine; L-Aspartate; Biotin; Benzoate; Calcium; L-Carnosine; Cellobiose; Cys Gly; Choline; Choline sulfate; N,N'-diacetylchitobiose; Citrate; Chloride; CO2; Carbon monoxide; Coenzyme A; Co2+; Creatine cytosol; L-Carnitine; Copper; L-Cysteine; Cytidine; 2,3-dihydroxybenzoate; Deoxyadenosine; DAMP; DCMP; Deoxycytidine; Dextrin; Deoxyguanosine; Diacetyl; Deoxyinosine; Deoxyribose; DTMP; DUMP; Deoxyuridine; 1-deoxy-D-xylulose; Enterochelin; Ethanolamine; Flavin adenine dinucleotide oxidized; Fe2+; Iron (Fe3+); Fe(III)dicitrate; Ferrypyoverdine P putida KT2440 specific; Fe-enterobactin; FMN C17H19N4O9P; Folate; Formate; N-Formimidoyl-L-glutamate; D-Fructose; Fumarate; Sn-Glycero-3-phosphocholine; Sn-Glycero-3-phosphoethanolamine; Glycerophosphoglycerol; Sn-Glycero-3-phospho-1-inositol; Glycerophosphoserine; Beta D-Galactose; D-Galactose; D-Galactarate; D Galactarate; Galactomannan(n=4 repeat units mannose, alpha-1,4 man); Galactomannan(n=6 repeat units mannose, alpha-1,4 man); Galactitol; D-Galacturonate; D-Glucosamine; Glycolaldehyde; D-Glucose; Alpha D-glucose; Glucomannan (n=4 repeat units, glc beta-1,4 man); Glucomannan (n=6 repeat units, glc beta-1,4 man); D-Gluconate; D-Glucarate; D-Glucuronate; L-Glutamine; L-Glutamate; Beta-1,3/1,4-glucan (Barley, n=4, Glc beta1->3,4 Glc); Beta-1,3/1,4-glucan (Barley, n=6, Glc beta1->3,4 Glc); Gly asn L; Gly asp L; Glycine; Gly glu L; Gly pro L C7H12N2O3; Glycine betaine; Glycerol 2-phosphate; Glycerol 3-phosphate; Glycerol; Glycolate; L glycinylglutamine; L glycinylglutamate; Glycylglycine; L Glycinylmethionine; Glycylphenylalanine; L glycinylserine; Guanosine; Oxidized glutathione; Reduced glutathione; Guanine; Hydrogen; Hydrogen peroxide; H2O.
Boundary reactions, extracellular space, both ways: Hydrogen sulfide; H+; Hydroxylamine; Bicarbonate; Hexanesulfonate; L-Histidine; L histidinylglycine; L histidinylhistidine; Hydroquinone; Hypoxanthine; Isobutanol; Indole 3 acetaldehyde; L-Isoleucine; Indole 3 acetate; Myo-Inositol; Inosine; Iron bound extracellular staphyloferrin A; Iron bound extracellular staphyloferrin B; Potassium; L-Lactate; Lactose; L-Leucine; Leucylleucine; Laminaribiose; L-Lysine; Alpha Methyl D glucoside; L-Malate; Maltose; Maltoheptaose; Maltohexaose; Maltotriose; Maltotetraose; D-Mannose; Mannobiose (beta-1,4); 2(alpha-D-Mannosyl)-D-glycerate; Mannotriose (beta-1,4); Beta Methylglucoside; Melibiose; Methanol; Met L ala L C8H16N2O3S; D-Methionine; L-Methionine; L methionine R oxide; L Methionine S oxide; L-methionine-R-sulfoxide; L-Methionine Sulfoxide; Magnesium; Manganese; D-Mannitol; Molybdate; Methanesulfonate; (2R,4S)-2-methyl-2,3,3,4-tetrahydroxytetrahydrofuran; Nitrogen; Ammonium; NMN; Nitrite; Nitrate; Nitric oxide; O2; Octadecenoate (n-C18:1); Ornithine; Oxalate; Phenylacetaldehyde; Phenylethyl alcohol; Phenethylamine; L-Phenylalanine; Protoheme; Phosphate; (R)-Pantothenate; Propanoyl phosphate; Diphosphate; L-Proline; L-Prolinylglycine; Proline-histidine-glutamine tripeptide; Pseudouridine; Putrescine; Pyridoxine; Pyoverdine P putida specific; Alpha-D-Ribose 5-phosphate; Raffinose; D-Ribose; Riboflavin C17H20N4O6; L-Rhamnose; Sulfur; Salmochelin-S4; Salmochelin-S4-Fe-III; Salicin; D-Sorbitol; Selenate; D-Serine; L-Serine; Serine-glutamine-glycine tripeptide; Selenite; Sulfite; Sulfate; Spermidine; Staphyloferrin A; Staphyloferrin B; Succinate; Sucrose; D-Tagatose; L-tartrate; Taurine; Tetrathionate; Tagatose; Thiamin; L-Threonine; L-Threonine O-3-phosphate; Thymine; Thymidine; 2 4 6 Trinitrotoluene; Trehalose; L-Tryptophan; Thiosulfate; L-Tyrosine; Undecaprenyl diphosphate; Undecaprenyl phosphate; UDPglucose; Uracil; Urate; Urea; Uridine; L-Valine; Xanthine; Xylotriose; D-Xylose; Xylan (4 backbone units, 1 glcur side chain); Xylobiose; Zinc.